Lysine degradation in Pseudoalteromonas atlantica (strain T6c / ATCC BAA-1087)
Subsystem of Path2Models BMID000000141720, a genome-scale metabolic model of Pseudoalteromonas atlantica (strain T6c / ATCC BAA-1087). It holds 16 reactions and 29 genes.
The model assigns no subsystems; reactions are grouped by the KEGG pathway of their KEGG reaction, so a group may be only a fragment of its pathway. Arrows are two-way because the pipeline did not curate directions.

reaction | equation | compartment | EC | gene rule | PMID
MNXR1863_i: (S)-3-Hydroxybutanoyl-CoA hydro-lyase | H2O + crotonoyl-CoA(4-) ⇌ (S)-3-hydroxybutanoyl-CoA(4-) | intracellular | 4.2.1.-, 4.2.1.116, 4.2.1.17, 4.2.1.55 | Patl_0201 or Patl_0587 or Patl_1370 or Patl_1664 or MetaCyc_GHGT_324_MONOMER or MetaCyc_GHGT_965_MONOMER or MetaCyc_GHGT_1399_MONOMER or MetaCyc_GHGT_1491_MONOMER or MetaCyc_GHGT_2804_MONOMER or MetaCyc_GHGT_2985_MONOMER or MetaCyc_GHGT_3884_MONOMER | -
MNXR2899_i: (S)-3-Hydroxybutanoyl-CoA:NAD+ oxidoreductase | H(+) + NADH(2-) + acetoacetyl-CoA(4-) ⇌ (S)-3-hydroxybutanoyl-CoA(4-) + NAD(+) | intracellular | 1.1.1.157, 1.1.1.211, 1.1.1.35 | Patl_0201 or Patl_1664 or Patl_1916 | -
MNXR4761_i: N6-(L-1,3-Dicarboxypropyl)-L-lysine:NAD+ oxidoreductase (L-lysine-forming) | H2O + L-saccharopine + NAD(+) ⇌ H(+) + NADH(2-) + 2-oxoglutarate + L-lysinium(1+) | intracellular | 1.5.1.7 | Patl_0748 | -
MNXR4762_i: N6-(L-1,3-Dicarboxypropyl)-L-lysine:NADP+ oxidoreductase (L-lysine-forming) | H2O + L-saccharopine + NADP(+) ⇌ H(+) + 2-oxoglutarate + NADPH + L-lysinium(1+) | intracellular | 1.5.1.7, 1.5.1.8 | Patl_0748 | -
MNXR3345_i: L-Lysine 2,3-aminomutase | L-lysinium(1+) ⇌ (3S)-3,6-diammoniohexanoate | intracellular | 5.4.3.2 | MetaCyc_GHGT_452_MONOMER | -
MNXR6765_i: (3S)-3,6-Diaminohexanoate 5,6-aminomutase | (3S)-3,6-diammoniohexanoate ⇌ (3S,5S)-3,5-diammoniohexanoate | intracellular | 5.4.3.3 | - | -
MNXR7279_i: L-erythro-3,5-diaminohexanoate:NAD+ oxidoreductase (deaminating) | H(+) + NADH(2-) + NH4(+) + (5S)-5-amino-3-oxohexanoic acid zwitterion ⇌ (3S,5S)-3,5-diammoniohexanoate + H2O + NAD(+) | intracellular | 1.4.1.11, 1.4.1.- | - | -
MNXR6959_i: 4-Trimethylammoniobutanal:NAD+ 1-oxidoreductase | H2O + NAD(+) + 4-trimethylammoniobutanal ⇌ 2 H(+) + NADH(2-) + 4-(trimethylammonio)butanoate | intracellular | 1.2.1.3, 1.2.1.47 | Patl_1874 or Patl_3760 | -
MNXR410_i: Butanoyl-CoA:(acceptor) 2,3-oxidoreductase | H(+) + NADH(2-) + crotonoyl-CoA(4-) ⇌ butanoyl-CoA + NAD(+) | intracellular | 1.3.1.44, 1.3.8.1, 1.3.99.2 | Patl_2141 or Patl_1688 or Patl_1812 or Patl_2492 or Patl_3783 | -
MNXR32776_i: N6-(L-1,3-Dicarboxypropyl)-L-lysine:NAD+ oxidoreductase | H2O + L-saccharopine + NAD(+) ⇌ H(+) + NADH(2-) + allysine zwitterion + L-glutamate | intracellular | 1.5.1.9 | MetaCyc_GHGT_762_MONOMER or MetaCyc_GHGT_981_MONOMER | -
MNXR341_i: Acetyl-CoA:acetyl-CoA C-acetyltransferase | CoA + acetoacetyl-CoA(4-) ⇌ 2 acetyl-CoA(4-) | intracellular | 2.3.1.16, 2.3.1.9 | Patl_1917 or Patl_2923 | -
MNXR15177_i: D-Lysine:2-oxocarboxylate aminotransferase | a 2-oxocarboxylate + D-lysinium(1+) ⇌ a D-amino acid + 6-amino-2-oxohexanoic acid zwitterion | intracellular | 2.6.1.21 | Patl_4024 | -
MNXR48472_i: 2-Oxoadipate:lipoamde 2-oxidoreductase(decarboxylating and acceptor-succinylating) | 2 H(+) + 2-oxoadipate(2-) + Enzyme N6-(lipoyl)lysine ⇌ CO(2) + [Dihydrolipoyllysine-residue succinyltransferase] S-glutaryldihydrolipoyllysine | intracellular | 1.2.4.2 | Patl_1799 | -
MNXR15077_i: Glutaryl-CoA:dihydrolipoamide S-succinyltransferase | dihydrolipoylprotein + glutaryl-CoA(5-) ⇌ CoA + [Dihydrolipoyllysine-residue succinyltransferase] S-glutaryldihydrolipoyllysine | intracellular | 2.3.1.61 | Patl_1800 | -
MNXR58248_i: Glutaryl-CoA:(acceptor) 2,3-oxidoreductase (decarboxylating) | CO(2) + crotonoyl-CoA(4-) + a reduced electron-transfer flavoprotein ⇌ Electron-transferring flavoprotein + glutaryl-CoA(5-) | intracellular | 1.3.8.6, 1.3.99.7 | Patl_3993 | -
MNXR8615_i: L-3-Aminobutyryl-CoA ammonia-lyase | NH4(+) + crotonoyl-CoA(4-) ⇌ L-3-aminobutanoyl-CoA(3-) | intracellular | 4.3.1.14 | - | -

Genes: Patl_0201, Patl_1664, Patl_1916, Patl_0587, Patl_1370, MetaCyc_GHGT_324_MONOMER, MetaCyc_GHGT_965_MONOMER, MetaCyc_GHGT_1399_MONOMER, MetaCyc_GHGT_1491_MONOMER, MetaCyc_GHGT_2804_MONOMER, MetaCyc_GHGT_2985_MONOMER, MetaCyc_GHGT_3884_MONOMER, Patl_1917, Patl_2923, Patl_0748, Patl_4024, Patl_1799, Patl_3993, Patl_1874, Patl_3760, Patl_1800, Patl_2141, Patl_1688, Patl_1812, Patl_2492, Patl_3783, MetaCyc_GHGT_762_MONOMER, MetaCyc_GHGT_981_MONOMER, MetaCyc_GHGT_452_MONOMER